Tetrahydrobiopterin metabolism in Sarcina nov ERR1204023
Subsystem of AGORA2 Sarcina nov ERR1204023, a genome-scale metabolic model of Sarcina nov ERR1204023, version 2.01. It holds 3 reactions and 2 genes.

1. 6, 7-Dihydropteridine Reductase, EC 1.5.1.34
   6,7-dihydrobiopterin + H+ + NADH => NAD+ + 5,6,7,8-tetrahydrobiopterin  (cytosol)
   Genes: ERR1204023.contigs.RAST.CDS.774

2. GTP Cyclohydrolase I, EC 3.5.4.16
   GTP + H2O => 7,8-dihydroneopterin 3-triphosphate(4-) + Formate + H+  (cytosol)
   Genes: ERR1204023.contigs.RAST.CDS.2832

3. NADPH:6, 7-Dihydropteridine Oxidoreductase Ec:1.5.1.34
   6,7-dihydrobiopterin + H+ + NADPH => NADP+ + 5,6,7,8-tetrahydrobiopterin  (cytosol)
   Genes: ERR1204023.contigs.RAST.CDS.774

Genes: ERR1204023.contigs.RAST.CDS.774, ERR1204023.contigs.RAST.CDS.2832